One subsystem of KBase model GCF_000166415.1, a genome-scale metabolic model of Halanaerobium hydrogeniformans: 35 reactions and 17 genes.
The model file names no subsystems; reactions are grouped by the subsystem or pathway that their identifiers have in BiGG, VMH, KEGG or MetaCyc, so a group may be only a fragment of its pathway.

reaction | equation | compartment | EC | gene rule | PMID
ATP:cob(I)yrinic acid-a,c-diamide Cobeta-adenosyltransferase | ATP + H+ + Cob(I)yrinate diamide <=> Triphosphate + Adenosyl cobyrinate diamide | cytosol | 2.5.1.17 | HALSA_RS11295 | -
ATP:cobinamide Cobeta-adenosyltransferase | ATP + H+ + Cobinamide <=> Triphosphate + Adenosyl cobinamide | cytosol | 2.5.1.17 | HALSA_RS11295 | -
Adenosyl cobinamide kinase | ATP + Adenosyl cobinamide <=> ADP + H+ + Adenosyl cobinamide phosphate | cytosol | 2.7.1.156 | HALSA_RS11220 | -
adenosylcobyric acid:(R)-1-aminopropan-2-yl phosphate ligase | ATP + (R)-1-Aminopropan-2-yl phosphate + Adenosylcobyric acid <=> ADP + Phosphate + H+ + Adenosyl cobinamide phosphate | cytosol | 6.3.1.10 | HALSA_RS11240 | -
Adenosyl cobinamide phosphate guanyltransferase | GTP + Adenosyl cobinamide phosphate <=> PPi + H+ + Adenosylcobinamide-GDP | cytosol | 2.7.7.62 | HALSA_RS11220 | -
Adenosylcobalamin 5'-phosphate synthase | alpha-Ribazole + Adenosylcobinamide-GDP <=> H+ + GMP + Calomide | cytosol | 2.7.8.26 | HALSA_RS11215 | -
rxn04413 | GTP + Adenosyl cobinamide <=> GDP + H+ + Adenosyl cobinamide phosphate | cytosol | 2.7.1.156 | HALSA_RS11220 | -
adenosylcobyric acid:(R)-1-aminopropan-2-ol ligase (ADP-forming) | ATP + 1-Aminopropan-2-ol + Adenosylcobyric acid <=> ADP + Phosphate + H+ + Adenosyl cobinamide | cytosol | 6.3.1.10 | HALSA_RS11240 | -
adenosylcobyric acid synthase (glutamine-hydrolysing) | 4 H2O + 4 ATP + 4 L-Glutamine + Adenosyl cobyrinate diamide <=> 4 ADP + 4 Phosphate + 4 L-Glutamate + 4 H+ + Adenosylcobyric acid | cytosol | 6.3.5.10 | HALSA_RS11300 and HALSA_RS11305 | -
L-Glutamate:tRNA(Glu) ligase (AMP-forming) | ATP + L-Glutamate + tRNA-Glu => PPi + AMP + H+ + L-Glutamyl-tRNA-Glu | cytosol | 6.1.1.17, 6.1.1.24 | HALSA_RS09875 | -
L-threonine-O-3-phosphate carboxy-lyase | H+ + L-Threonine phosphate => CO2 + (R)-1-Aminopropan-2-yl phosphate | cytosol | 4.1.1.81 | HALSA_RS11230 | -
cob(I)alamin:NAD+ oxidoreductase | NAD + H+ + 2 Cbl <=> NADH + 2 Vitamin B12r | cytosol | 1.16.1.4 | HALSA_RS05050 | -
S-Adenosyl-L-methionine:1-precorrin-6Y C5,15-methyltransferase (C-12-decarboxylating) | 2 S-Adenosyl-L-methionine + Precorrin 6B <=> CO2 + 2 S-Adenosyl-homocysteine + 2 H+ + Precorrin 8 | cytosol | 2.1.1.132 | HALSA_RS11275 or HALSA_RS11275 | -
cobalt-precorrin-4 methyltransferase | S-Adenosyl-L-methionine + Cobalt-precorrin 4 <=> S-Adenosyl-homocysteine + H+ + Cobalt-precorrin 5 | cytosol | 2.1.1.133 | HALSA_RS11265 | -
S-Adenosyl-L-methionine:precorrin-4 C20-methyltransferase | S-Adenosyl-L-methionine + Precorrin 2 <=> S-Adenosyl-homocysteine + H+ + Precorrin 3A | cytosol | 2.1.1.130 | HALSA_RS11270 | -
S-adenosyl-L-methionine:precorrin-4 C11 methyltransferase | S-Adenosyl-L-methionine + Precorrin 4 <=> S-Adenosyl-homocysteine + H+ + Precorrin 5 | cytosol | 2.1.1.133 | HALSA_RS11265 | -
S-Adenosyl-L-methionine:precorrin-3B C17-methyltransferase | S-Adenosyl-L-methionine + Precorrin 3B <=> S-Adenosyl-homocysteine + 2 H+ + Precorrin 4 | cytosol | 2.1.1.131 | HALSA_RS11260 | -
precorrin-3B C17-methyltransferase | S-Adenosyl-L-methionine + Cobalt-precorrin 3 <=> S-Adenosyl-homocysteine + Cobalt-precorrin 4 | cytosol | 2.1.1.131 | HALSA_RS11260 | -
S-adenosyl-L-methionine:precorrin-7 C15-methyltransferase (C-12-decarboxylating) | S-Adenosyl-L-methionine + Cobalt-precorrin 7 <=> CO2 + S-Adenosyl-homocysteine + Cobalt-precorrin 8 | cytosol | 2.1.1.196 | HALSA_RS11275 | -
rxn07588 | S-Adenosyl-L-methionine + Cobalt-precorrin 6B <=> S-Adenosyl-homocysteine + H+ + Cobalt-precorrin 7 | cytosol | 2.1.1.-, 2.1.1.132 | HALSA_RS11275 | -
precorrin-8X methylmutase | 2 H+ + Cobalt-precorrin 8 <=> Cobyrinate | cytosol | 5.4.1.2, 5.4.99.60 | HALSA_RS11290 | -
Precorrin 8X 11,12-methylmutase | 3 H+ + Precorrin 8 <=> Hydrogenobyrinate | cytosol | 5.4.1.2, 5.4.99.61 | HALSA_RS11290 | -
Fe(II):oxygen oxidoreductase | O2 + 4 H+ + 4 Fe2+ <=> 2 H2O + 4 fe3 | cytosol | 1.16.3.1 | HALSA_RS11850 | -
Nicotinate-nucleotide:dimethylbenzimidazole phospho-D-ribosyltransferase | Nicotinate ribonucleotide + Dimethylbenzimidazole <=> H+ + Niacin + alpha-Ribazole 5'-phosphate | cytosol | 2.4.2.21 | HALSA_RS11225 | -
alpha-ribazole 5-phosphate phosphatase | H2O + alpha-Ribazole 5'-phosphate => Phosphate + alpha-Ribazole | cytosol | 3.1.3.73 | - | -
5-aminolevulinate hydro-lyase (adding 5-aminolevulinate and cyclizing; porphobilinogen-forming) | 2 5-Aminolevulinate => 2 H2O + H+ + Porphobilinogen | cytosol | 4.2.1.24 | - | -
porphobilinogen:(4-[2-carboxyethyl]-3-[carboxymethyl]pyrrol-2-yl)methyltransferase (hydrolysing) | H2O + 4 Porphobilinogen => 4 NH3 + Hydroxymethylbilane | cytosol | 2.5.1.61, 4.3.1.8 | - | -
Hydroxymethylbilane hydro-lyase(cyclizing) | Hydroxymethylbilane => H2O + UroporphyrinogenIII | cytosol | 4.2.1.75 | - | -
Uroporphyrinogen-III carboxy-lyase | 4 H+ + UroporphyrinogenIII => 4 CO2 + CoproporphyrinogenIII | cytosol | 4.1.1.37 | - | -
Coproporphyrinogen:oxygen oxidoreductase(decarboxylating) | O2 + 2 H+ + CoproporphyrinogenIII <=> 2 H2O + 2 CO2 + ProtoporphyrinogenIX | cytosol | 1.3.3.3 | HALSA_RS08600 | -
Protoporphyrinogen-IX:oxygen oxidoreductase | 3 O2 + 2 ProtoporphyrinogenIX => 6 H2O + 2 Protoporphyrin | cytosol | 1.3.3.4 | - | -
protoheme ferro-lyase (protoporphyrin-forming) | Protoporphyrin + Fe2+ => Heme + 2 H+ | cytosol | 4.99.1.1 | - | -
S-Adenosyl-L-methionine:uroporphyrin-III C-methyltransferase | 2 S-Adenosyl-L-methionine + UroporphyrinogenIII => 2 S-Adenosyl-homocysteine + H+ + Precorrin 2 | cytosol | 2.1.1.107 | - | -
S-Adenosyl-L-methionine:uroporphyrin-III C-methyltransferase | NAD + Precorrin 2 => NADH + 2 H+ + Sirohydrochlorin | cytosol | 1.3.1.76 | - | -
S-Adenosyl-L-methionine:uroporphyrin-III C-methyltransferase | Sirohydrochlorin + Fe2+ => 2 H+ + Siroheme | cytosol | 4.99.1.4 | - | -

Subsystem: Porphyrin and chlorophyll metabolism